Limonene and pinene degradation in Homo sapiens
Subsystem of simpleRev_recon3 (sysbiolux/ISB705MetabolicNetworkModeling), a genome-scale metabolic model of Homo sapiens. It holds 3 reactions and 2 genes.

1. Cytochrome P450 2C9 (P4502C92), EC 1.14.14.1
   Oxygen + Proton + Nicotinamide Adenine Dinucleotide Phosphate - Reduced + Limonene -> Water + Nicotinamide Adenine Dinucleotide Phosphate + (-)-Trans-Carveol  (cytosol)
   Genes: CYP2C9 or CYP2C19
   Evidence: PMID 11950794, 11996015
   Note: assumed to take place on outer membrane NJ

2. Cytochrome P450 2C9 (P4502C93), EC 1.14.14.1
   Oxygen + Proton + Nicotinamide Adenine Dinucleotide Phosphate - Reduced + Limonene -> Water + Nicotinamide Adenine Dinucleotide Phosphate + Perillyl Alcohol  (cytosol)
   Genes: CYP2C9 or CYP2C19
   Evidence: PMID 11950794, 11996015
   Note: assumed to take place on outer membrane NJ

3. Cytochrome P450 2C9 (P4502C94), EC 1.14.14.1
   Oxygen + Proton + Nicotinamide Adenine Dinucleotide Phosphate - Reduced + (+)-Alpha-Pinene -> Water + Nicotinamide Adenine Dinucleotide Phosphate + Alpha-Pinene Oxide  (cytosol)
   Genes: CYP2C9 or CYP2C19
   Evidence: PMID 11950794, 11996015
   Note: assumed to take place on outer membrane NJ

Genes: CYP2C9, CYP2C19